# Cardiolipin Biosynthesis CL(16:0/22:5(4Z,7Z,10Z,13Z,16Z)/16:1(9Z)/22:5(7Z,10Z,13Z,16Z,19Z)) (SMP0027352, PW028229)

Organism: Homo sapiens
Category: Metabolic

## Description
Cardiolipin (CL) is an important component of the inner mitochondrial membrane where it constitutes about 20% of the total lipid composition. It is essential for the optimal function of numerous enzymes that are involved in mitochondrial energy metabolism. (Wikipedia) Cardiolipin biosynthesis occurs mainly in the mitochondria, but there also exists an alternative synthesis route for CDP-diacylglycerol that takes place in the endoplasmic reticulum. This second route may supplement this pathway. All membrane-localized enzymes are coloured dark green in the image. First, dihydroxyacetone phosphate (or glycerone phosphate) from glycolysis is used by the cytosolic enzyme glycerol-3-phosphate dehydrogenase [NAD(+)] to synthesize sn-glycerol 3-phosphate. Second, the mitochondrial outer membrane enzyme glycerol-3-phosphate acyltransferase esterifies an acyl-group to the sn-1 position of sn-glycerol 3-phosphate to form 1-acyl-sn-glycerol 3-phosphate (lysophosphatidic acid or LPA). Third, the enzyme 1-acyl-sn-glycerol-3-phosphate acyltransferase converts LPA into phosphatidic acid (PA or 1,2-diacyl-sn-glycerol 3-phosphate) by esterifying an acyl-group to the sn-2 position of the glycerol backbone. PA is then transferred to the inner mitochondrial membrane to continue cardiolipin synthesis. Fourth, magnesium-dependent phosphatidate cytidylyltransferase catalyzes the conversion of PA into CDP-diacylglycerol. Fifth, CDP-diacylglycerol--glycerol-3-phosphate 3-phosphatidyltransferase synthesizes phosphatidylglycerophosphate (PGP). Sixth, phosphatidylglycerophosphatase and protein-tyrosine phosphatase dephosphorylates PGP to form phosphatidylglycerol (PG). Last, cardiolipin synthase catalyzes the synthesis of cardiolipin by transferring a phosphatidyl group from a second CDP-diacylglycerol to PG. It requires a divalent metal cation cofactor.

## Steps
1. NADH + Dihydroxyacetone phosphate + Hydrogen Ion => NAD + Glycerol 3-phosphate; catalyst: Glycerol-3-phosphate dehydrogenase [NAD(+)], cytoplasmic (GPD1)
2. Palmityl-CoA + Glycerol 3-phosphate => Coenzyme A + LPA(16:0/0:0); catalyst: Glycerol-3-phosphate acyltransferase 1, mitochondrial (GPAM)
3. Osbondoyl-CoA + LPA(16:0/0:0) => Coenzyme A + PA(16:0/22:5(4Z,7Z,10Z,13Z,16Z)); catalyst: 1-acyl-sn-glycerol-3-phosphate acyltransferase epsilon (AGPAT5)
4. PA(16:0/22:5(4Z,7Z,10Z,13Z,16Z)) + Cytidine triphosphate => CDP-DG(16:0/22:5(4Z,7Z,10Z,13Z,16Z)) + Pyrophosphate; catalyst: Phosphatidate cytidylyltransferase 2 (CDS2); EC 2.7.7.41
5. CDP-DG(16:0/22:5(4Z,7Z,10Z,13Z,16Z)) + Glycerol 3-phosphate => Cytidine monophosphate + PGP(16:0/22:5(4Z,7Z,10Z,13Z,16Z)); catalyst: CDP-diacylglycerol--glycerol-3-phosphate 3-phosphatidyltransferase, mitochondrial (PGS1); EC 2.7.8.5
6. Water + PGP(16:0/22:5(4Z,7Z,10Z,13Z,16Z)) => PG(16:0/22:5(4Z,7Z,10Z,13Z,16Z)) + Phosphate; catalyst: Phosphatidylglycerophosphatase and protein-tyrosine phosphatase 1 (PTPMT1)
7. PG(16:0/22:5(4Z,7Z,10Z,13Z,16Z)) + CDP-DG(16:1(9Z)/22:5(7Z,10Z,13Z,16Z,19Z)) => CL(16:0/22:5(4Z,7Z,10Z,13Z,16Z)/16:1(9Z)/22:5(7Z,10Z,13Z,16Z,19Z)) + Cytidine monophosphate; catalyst: Cardiolipin synthase (CRLS1)

## Linked pathways
Glycolysis via Dihydroxyacetone phosphate

## Proteins
Phosphatidate cytidylyltransferase 2 (CDS2, O95674); Cardiolipin synthase (CRLS1, Q9UJA2); CDP-diacylglycerol--glycerol-3-phosphate 3-phosphatidyltransferase, mitochondrial (PGS1, Q32NB8); Glycerol-3-phosphate acyltransferase 1, mitochondrial (GPAM, Q9HCL2); Glycerol-3-phosphate dehydrogenase [NAD(+)], cytoplasmic (GPD1, P21695); Phosphatidylglycerophosphatase and protein-tyrosine phosphatase 1 (PTPMT1, Q8WUK0); 1-acyl-sn-glycerol-3-phosphate acyltransferase epsilon (AGPAT5, Q9NUQ2)

## Metabolites
CDP-DG(16:0/22:5(4Z,7Z,10Z,13Z,16Z)); CDP-DG(16:1(9Z)/22:5(7Z,10Z,13Z,16Z,19Z)); CL(16:0/22:5(4Z,7Z,10Z,13Z,16Z)/16:1(9Z)/22:5(7Z,10Z,13Z,16Z,19Z)); Coenzyme A; Cytidine monophosphate; Cytidine triphosphate; Dihydroxyacetone phosphate; Glycerol 3-phosphate; Hydrogen Ion; LPA(16:0/0:0); NAD; NADH; Osbondoyl-CoA; PA(16:0/22:5(4Z,7Z,10Z,13Z,16Z)); PG(16:0/22:5(4Z,7Z,10Z,13Z,16Z)); PGP(16:0/22:5(4Z,7Z,10Z,13Z,16Z)); Palmityl-CoA; Phosphate; Pyrophosphate; Water

## References
PMID 16678169, PMID 21173190, PMID 22409430, PMID 18238778, PMID 16460752, PMID 24549054, PMID 7772607, PMID 14702039, PMID 17974005